One subsystem of ZS_bin_23_pep (JianfengLiu1/Biohydrogen_GEMs_iMeta), a genome-scale metabolic model of an organism or community that the file does not name: 5 reactions and 2 genes.
The model file names no subsystems; reactions are grouped by the subsystem or pathway that their identifiers have in BiGG, VMH, KEGG or MetaCyc, so a group may be only a fragment of its pathway.

1. Glycerophosphodiester phosphodiesterase (Glycerophosphocholine)
   Sn-Glycero-3-phosphocholine + H2O => Choline + Glycerol 3-phosphate + H+  (extracellular space)
   Genes: ZS_bin_23_GM001328

2. Glycerophosphodiester phosphodiesterase (Glycerophosphoethanolamine)
   Glycerophosphoglycerol + H2O => Glycerol 3-phosphate + Glycerol + H+  (extracellular space)
   Genes: ZS_bin_23_GM001328

3. Glycerophosphodiester phosphodiesterase (Glycerophosphoserine)
   Glycerophosphoserine + H2O => Glycerol 3-phosphate + H+ + L-Serine  (extracellular space)
   Genes: ZS_bin_23_GM001328

4. Glycerophosphodiester phosphodiesterase (Glycerophosphoglycerol)
   Glycerophosphoglycerol [extracellular space] + H2O [cytosol] => Glycerol 3-phosphate [cytosol] + Glycerol [cytosol] + H+ [cytosol]
   Genes: ZS_bin_23_GM001328

5. NAD diphosphatase, peroxisomal
   H2O + Nicotinamide adenine dinucleotide <=> AMP + NMN + 2 H+  (cytosol)
   Genes: ZS_bin_23_GM000620

Subsystem: Lipid Metabolism